Murein Biosynthesis in an organism or community that the file does not name
Subsystem of SRR9275445.asm1 (Gibbons-Lab/2021_microbiome_course_data), a genome-scale metabolic model of an organism or community that the file does not name. It holds 5 reactions and 4 genes.
The model file names no subsystems; reactions are grouped by the subsystem or pathway that their identifiers have in BiGG, VMH, KEGG or MetaCyc, so a group may be only a fragment of its pathway.

1. Murein D,D-carboxypeptidase (murein5p3p) (periplasm), EC 3.4.16.4
   H2O + Two linked disacharide pentapeptide and tripeptide murein units (uncrosslinked, middle of chain) → D-Alanine + Two linked disacharide tetrapeptide and tripeptide murein units (uncrosslinked, middle of chain)  (periplasm)
   MetaNetX MNXR143209

2. Murein polymerizing transglycosylase
   2 Undecaprenyl-diphospho-N-acetylmuramoyl-(N-acetylglucosamine)-L-ala-D-glu-meso-2,6-diaminopimeloyl-D-ala-D-ala [cytosol] → 2 H+ [cytosol] + Two linked disacharide pentapeptide murein units (uncrosslinked, middle of chain) [periplasm] + 2 Undecaprenyl diphosphate [cytosol]
   Genes: k141_42_27 or k141_42_32 or k141_65_47 or (k141_42_32 and k141_65_47)
   MetaNetX MNXR143249

3. Murein crosslinking transpeptidase 1A:(A2pm->D-ala) (periplasm)
   Two linked disacharide pentapeptide murein units (uncrosslinked, middle of chain) → D-Alanine + Two disacharide linked murein units, pentapeptide crosslinked tetrapeptide (A2pm->D-ala) (middle of chain)  (periplasm)
   Genes: k141_26_17 or k141_42_27 or k141_65_47 or (k141_26_17 and k141_42_27)
   MetaNetX MNXR101426

4. Murein L,D-carboxypeptidase (murein5px4p) (periplasm), EC 3.4.17.13
   H2O + Two disacharide linked murein units, pentapeptide crosslinked tetrapeptide (A2pm->D-ala) (middle of chain) → D-Alanyl-D-alanine + Two disacharide linked murein units, tripeptide crosslinked tetrapeptide (A2pm->D-ala) (middle of chain)  (periplasm)
   MetaNetX MNXR143237

5. Murein crosslinking transpeptidase 1B:(A2pm->A2pm) (periplasm)
   Two linked disacharide pentapeptide murein units (uncrosslinked, middle of chain) → D-Alanyl-D-alanine + Two disacharide linked murein units, pentapeptide corsslinked tripeptide (A2pm->A2pm) (middle of chain)  (periplasm)
   Genes: k141_65_47
   MetaNetX MNXR143204